Cardiolipin Biosynthesis CL(16:0/16:1(11Z)/16:1(9Z)/24:1(9Z)) (SMP0011631, PW012489)

Organism: Saccharomyces cerevisiae
Category: Metabolite Pathway / Metabolic

Reactions
1. Hydrogen Ion + Glycerone phosphate + NADPH => NADP + Glycerol 3-phosphate
2. (2E)-Hexadecenoyl-CoA + Glycerol 3-phosphate => Coenzyme A + 1-palmitoylglycerol 3-phosphate; catalysed by Glycerol-3-phosphate O-acyltransferase (GPT2, SCT1)
3. Palmityl-CoA + 1-palmitoylglycerol 3-phosphate => Coenzyme A + PA(16:0/16:1(11Z)); catalysed by oleoyl-CoA: lysophosphatidate acyltransferase (LOA1, ALE1, TGL4, SLC1, TGL5)
4. Transport: PA(16:0/16:1(11Z)) [Mitochondrial Outer Membrane] => PA(16:0/16:1(11Z)) [Inner Membrane]; transporter: Ups1/Mdm35p heterodimer (UPS1, MDM35)
5. Transport: PA(16:0/16:1(11Z)) [Endoplasmic Reticulum] => PA(16:0/16:1(11Z)) [Mitochondrial Outer Membrane]; transporter: ERMES COMPLEX (MMM1, MDM12, MDM10, MDM34)
6. Cytidine triphosphate + PA(16:0/16:1(11Z)) + Hydrogen Ion => CDP-DG(16:0/16:1(11Z)) + Pyrophosphate; catalysed by Phosphatidate cytidylyltransferase (CDS1, TAM41); EC 2.7.7.41
7. CDP-DG(16:0/16:1(11Z)) + Glycerol 3-phosphate => Cytidine monophosphate + Hydrogen Ion + PGP(16:0/16:1(11Z)); catalysed by CDP-diacylglycerol--glycerol-3-phosphate 3-phosphatidyltransferase (PGS1); EC 2.7.8.5
8. Water + PGP(16:0/16:1(11Z)) => PG(16:0/16:1(11Z)) + Phosphate; catalysed by Phosphatidylglycerophosphatase GEP4, mitochondrial (GEP4); EC 3.1.3.27
9. PG(16:0/16:1(11Z)) + CDP-DG(16:1(9Z)/24:1(9Z)) => Cytidine monophosphate + Hydrogen Ion + CL(16:0/16:1(11Z)/16:1(9Z)/24:1(9Z)); catalysed by Cardiolipin synthase (CMP-forming) (CRD1); EC 2.7.8.41
10. CL(16:0/16:1(11Z)/16:1(9Z)/24:1(9Z)) => CL(16:0/16:1(11Z)/16:1(9Z)/24:1(9Z)) (the change is not specified)
11. CL(16:0/16:1(11Z)/16:1(9Z)/24:1(9Z)) => 1-MLCL(0:0/16:0/16:0/16:0); catalysed by lipase Cldp1 (CENPK1137D_3078)
12. 1-MLCL(0:0/16:0/16:0/16:0) => 2-MLCL(16:0/16:0/16:0/0:0)
13. 2-MLCL(16:0/16:0/16:0/0:0) => 2-MLCL(16:0/16:0/16:0/0:0) (the change is not specified)
14. 2-MLCL(16:0/16:0/16:0/0:0) => CL(16:0/16:1(11Z)/16:1(9Z)/24:1(9Z)); catalysed by transacylase Taz1p (CENPK1137D_1833)

Proteins
Glycerol-3-phosphate O-acyltransferase 2 (GPT2, P36148); Glycerol-3-phosphate O-acyltransferase 1 (SCT1, P32784); acyl-CoA:lyso-phospholipid acyltransferase (ALE1, Q08548); Probable 1-acyl-sn-glycerol-3-phosphate acyltransferase (SLC1, P33333); Lipase 4 (TGL4, P36165); Lysophosphatidic acid:oleoyl-CoA acyltransferase 1 (LOA1, Q06508); Lipase 5 (TGL5, Q12043); CDP-diacylglycerol--glycerol-3-phosphate 3-phosphatidyltransferase (PGS1, P25578); Phosphatidate cytidylyltransferase, mitochondrial (TAM41, P53230); Phosphatidylglycerophosphatase GEP4, mitochondrial (GEP4, P38812); Protein UPS1, mitochondrial (UPS1, Q05776); Mitochondrial distribution and morphology protein 34 (MDM34, P53083); Phosphatidate cytidylyltransferase (CDS1, P38221); Mitochondrial distribution and morphology protein 35 (MDM35, O60200); Maintenance of mitochondrial morphology protein 1 (MMM1, P41800); Mitochondrial distribution and morphology protein 10 (MDM10, P18409); Mitochondrial distribution and morphology protein 12 (MDM12, Q92328); Cardiolipin synthase (CMP-forming) (CRD1, Q07560); lipase Cldp1 (CENPK1137D_3078, N1P9W4); transacylase Taz1p (CENPK1137D_1833, N1NWI7)

Metabolites
(2E)-Hexadecenoyl-CoA; 1-MLCL(0:0/16:0/16:0/16:0); 1-palmitoylglycerol 3-phosphate; 2-MLCL(16:0/16:0/16:0/0:0); CDP-DG(16:0/16:1(11Z)); CDP-DG(16:1(9Z)/24:1(9Z)); CL(16:0/16:1(11Z)/16:1(9Z)/24:1(9Z)); Coenzyme A; Cytidine monophosphate; Cytidine triphosphate; Glycerol 3-phosphate; Glycerone phosphate; Hydrogen Ion; NADP; NADPH; PA(16:0/16:1(11Z)); PG(16:0/16:1(11Z)); PGP(16:0/16:1(11Z)); Palmityl-CoA; Phosphate; Pyrophosphate; Water

Summary
The biosynthesis of cardiolipin (CL) begins in the endoplasmic reticulum. Glycerone phosphate interacts with an NADPH resulting in the release of NADP and glycerol 3-phosphate. Glycerol 3-phosphate reacts with glycerol-3-phosphate O-acyltransferase resulting in the release of 1-acyl-sn-glycerol 3-phosphate (lysophosphatidic acid or LysoPA). The resulting compound reacts with an acyl-CoA via lysophosphatidate acyltransferase, resulting in the release of a phosphatidic acid (PA or 1,2-diacyl-sn-glycerol 3-phosphate). Phosphatidic acid is transported to the mitochondrial outer membrane. Once in, it gets transported into the mitochondrial inner membrane. The phosphatidic acid reacts with cytidine triphosphate through a phosphatidate cytidyltransferase resulting in the release of a CDP-diacylglycerol (CDP-DG). The resulting compound reacts with a glycerol 3-phosphate through a CDP-diacylglycerol-glycerol-3-phosphate 3-phosphatidyltransferase resulting in the release of cytidine monophosphate and phosphatidylglycerophosphate (PGP). PGP reacts with phosphatidylglycerophosphatase GEP4 resulting in the release of phosphatidylglycerol (PG). PG reacts with a CDP-DG through a cardiolipin synthase resulting in the release of CL and cytidine monophosphate. Cardiolipin remodelling begins with the removal of an acyl chain to form 1-monolysocardiolipin (1-MLCL) via the lipase Cld1p. This is followed by the enzyme Taz1p transferring an acyl chain from a phospholipid (e.g. phosphatidylcholine) to reform cardiolipin.

References
PMID 24184646, PMID 8196651, PMID 7961476, PMID 15210723, PMID 7476212, PMID 8789261, PMID 9169874, PMID 11544256, PMID 8196765, PMID 24374639, PMID 7608137, PMID 1332308, PMID 8972579